Cardiolipin Biosynthesis CL(18:2(9Z,12Z)/20:4(5Z,8Z,11Z,14Z)/18:0/16:1(9Z)) (SMP0335521)

Organism: Mus musculus
Category: Metabolite Pathway / Metabolic

Summary:
Cardiolipin (CL) is an important component of the inner mitochondrial membrane where it constitutes about 20% of the total lipid composition. It is essential for the optimal function of numerous enzymes that are involved in mitochondrial energy metabolism (Wikipedia). Cardiolipin biosynthesis occurs mainly in the mitochondria, but there also exists an alternative synthesis route for CDP-diacylglycerol that takes place in the endoplasmic reticulum. This second route may supplement this pathway. All membrane-localized enzymes are coloured dark green in the image. First, dihydroxyacetone phosphate (or glycerone phosphate) from glycolysis is used by the cytosolic enzyme glycerol-3-phosphate dehydrogenase [NAD(+)] to synthesize sn-glycerol 3-phosphate. Second, the mitochondrial outer membrane enzyme glycerol-3-phosphate acyltransferase esterifies an acyl-group to the sn-1 position of sn-glycerol 3-phosphate to form 1-acyl-sn-glycerol 3-phosphate (lysophosphatidic acid or LPA). Third, the enzyme 1-acyl-sn-glycerol-3-phosphate acyltransferase converts LPA into phosphatidic acid (PA or 1,2-diacyl-sn-glycerol 3-phosphate) by esterifying an acyl-group to the sn-2 position of the glycerol backbone. PA is then transferred to the inner mitochondrial membrane to continue cardiolipin synthesis. Fourth, magnesium-dependent phosphatidate cytidylyltransferase catalyzes the conversion of PA into CDP-diacylglycerol. Fifth, CDP-diacylglycerol--glycerol-3-phosphate 3-phosphatidyltransferase synthesizes phosphatidylglycerophosphate (PGP). Sixth, phosphatidylglycerophosphatase and protein-tyrosine phosphatase dephosphorylates PGP to form phosphatidylglycerol (PG). Last, cardiolipin synthase catalyzes the synthesis of cardiolipin by transferring a phosphatidyl group from a second CDP-diacylglycerol to PG. It requires a divalent metal cation cofactor.

Reactions among these elements:
1. Dihydroxyacetone phosphate + NADH => Glycerol 3-phosphate + NAD; enzyme: Glycerol-3-phosphate dehydrogenase [NAD(+)], cytoplasmic (Gpd1)
2. Linoleoyl-CoA + Glycerol 3-phosphate => Coenzyme A + LysoPA(18:2(9Z,12Z)/0:0); enzyme: Glycerol-3-phosphate acyltransferase (Gpam), glycerol-3-phosphate acyltransferase
3. LysoPA(18:2(9Z,12Z)/0:0) + Arachidonyl-CoA => PA(18:2(9Z,12Z)/20:4(5Z,8Z,11Z,14Z)) + Coenzyme A; enzyme: 1-Acyl-sn-glycerol-3-phosphate acyltransferase epsilon (Agpat5)
4. Cytidine triphosphate + PA(18:2(9Z,12Z)/20:4(5Z,8Z,11Z,14Z)) => Pyrophosphate + CDP-DG(18:2(9Z,12Z)/20:4(5Z,8Z,11Z,14Z)); enzyme: Phosphatidate cytidylyltransferase 2 (Cds2)
5. CDP-DG(18:2(9Z,12Z)/20:4(5Z,8Z,11Z,14Z)) + Glycerol 3-phosphate => PGP(18:2(9Z,12Z)/20:4(5Z,8Z,11Z,14Z)) + Cytidine monophosphate; enzyme: CDP-diacylglycerol--glycerol-3-phosphate 3-phosphatidyltransferase, mitochondrial (Pgs1)

Proteins:
Glycerol-3-phosphate dehydrogenase [NAD(+)], cytoplasmic (Gpd1, P13707); Glycerol-3-phosphate dehydrogenase [NAD(+)], cytoplasmic (Gpd1, Q5DTS5); 1-Acyl-sn-glycerol-3-phosphate acyltransferase epsilon (Agpat5, Q9D1E8); 1-acyl-sn-glycerol-3-phosphate acyltransferase epsilon (Agpat5, Q8CGN6); Phosphatidate cytidylyltransferase 2 (Cds2, Q99L43); Phosphatidate cytidylyltransferase 2 (Cds2, Q6NSU1); CDP-diacylglycerol--glycerol-3-phosphate 3-phosphatidyltransferase, mitochondrial (Pgs1, Q8BHF7); CDP-diacylglycerol--glycerol-3-phosphate 3-phosphatidyltransferase, mitochondrial (Pgs1, Q8R4R7); Phosphatidylglycerophosphatase and protein-tyrosine phosphatase 1 (Ptpmt1, Q66GT5); Phosphatidylglycerophosphatase and protein-tyrosine phosphatase 1 (Ptpmt1, Q9D622); Glycerol-3-phosphate acyltransferase; Cardiolipin synthase

Genes in the diagram:
Gpam, Crls1

Metabolites:
Arachidonyl-CoA; CDP-DG(18:0/16:1(9Z)); CDP-DG(18:2(9Z,12Z)/20:4(5Z,8Z,11Z,14Z)); Coenzyme A; Cytidine monophosphate; Cytidine triphosphate; Dihydroxyacetone phosphate; Glycerol 3-phosphate; Hydrogen Ion; Linoleoyl-CoA; LysoPA(18:2(9Z,12Z)/0:0); NAD; NADH; PA(18:2(9Z,12Z)/20:4(5Z,8Z,11Z,14Z)); PG(16:0/16:0); PGP(18:2(9Z,12Z)/20:4(5Z,8Z,11Z,14Z)); Phosphate; Pyrophosphate; Water

References:
PMID 3027100, PMID 3755721, PMID 3015943, PMID 1721057, PMID 16682971, PMID 16141072